Caffeine metabolism in Bacteroides vulgatus dnLKV7
Subsystem of AGORA2 Bacteroides vulgatus dnLKV7, a genome-scale metabolic model of Bacteroides vulgatus dnLKV7, version 2.01. It holds 5 reactions and 2 genes.

- H2O + O2 + Paraxanthine -> 1,7-Dimethyluric acid + Hydrogen peroxide in the cytosol. 1,7-dimethylxanthine:oxygen oxidoreductase, encoded by WP_005846490.1.
- 1-Methylxanthine + H2O + O2 -> 1-Methyluric acid + Hydrogen peroxide in the cytosol. 1-methylxanthine:oxygen oxidoreductase, encoded by WP_005846490.1.
- 3,7-Dimethylxanthine + H2O + O2 -> 3,7-Dimethyluric acid + Hydrogen peroxide in the cytosol. 3,7-dimethylxanthine:oxygen oxidoreductase, encoded by WP_005846490.1.
- trans-caffeate + H+ <-> 3,4-Dihydroxystyrene + CO2 in the cytosol. Caffeate carboxy-lyase, encoded by WP_005846096.1.
- 7-Methylxanthine + H2O + O2 -> 7-Methyluric acid + Hydrogen peroxide in the cytosol. 7-methylxanthine:oxygen oxidoreductase, encoded by WP_005846490.1.